Cardiolipin Biosynthesis CL(15:0/18:0/i-18:0/18:2(9Z,11Z)) (SMP0221850, PW223543)

Organism: Homo sapiens
Category: Metabolite Pathway / Metabolic

Description:
Cardiolipin (CL) is an important component of the inner mitochondrial membrane where it constitutes about 20% of the total lipid composition. It is essential for the optimal function of numerous enzymes that are involved in mitochondrial energy metabolism (Wikipedia). Cardiolipin biosynthesis occurs mainly in the mitochondria, but there also exists an alternative synthesis route for CDP-diacylglycerol that takes place in the endoplasmic reticulum. This second route may supplement this pathway. All membrane-localized enzymes are coloured dark green in the image. First, dihydroxyacetone phosphate (or glycerone phosphate) from glycolysis is used by the cytosolic enzyme glycerol-3-phosphate dehydrogenase [NAD(+)] to synthesize sn-glycerol 3-phosphate. Second, the mitochondrial outer membrane enzyme glycerol-3-phosphate acyltransferase esterifies an acyl-group to the sn-1 position of sn-glycerol 3-phosphate to form 1-acyl-sn-glycerol 3-phosphate (lysophosphatidic acid or LPA). Third, the enzyme 1-acyl-sn-glycerol-3-phosphate acyltransferase converts LPA into phosphatidic acid (PA or 1,2-diacyl-sn-glycerol 3-phosphate) by esterifying an acyl-group to the sn-2 position of the glycerol backbone. PA is then transferred to the inner mitochondrial membrane to continue cardiolipin synthesis. Fourth, magnesium-dependent phosphatidate cytidylyltransferase catalyzes the conversion of PA into CDP-diacylglycerol. Fifth, CDP-diacylglycerol--glycerol-3-phosphate 3-phosphatidyltransferase synthesizes phosphatidylglycerophosphate (PGP). Sixth, phosphatidylglycerophosphatase and protein-tyrosine phosphatase dephosphorylates PGP to form phosphatidylglycerol (PG). Last, cardiolipin synthase catalyzes the synthesis of cardiolipin by transferring a phosphatidyl group from a second CDP-diacylglycerol to PG. It requires a divalent metal cation cofactor.

Reactions among these elements:
1. Dihydroxyacetone phosphate + NADH => Glycerol 3-phosphate + NAD; catalyst: Glycerol-3-phosphate dehydrogenase [NAD(+)], cytoplasmic (GPD1)
2. CDP-DG(15:0/15:0) + Glycerol 3-phosphate => PGP(15:0/15:0) + Cytidine monophosphate; catalyst: CDP-diacylglycerol--glycerol-3-phosphate 3-phosphatidyltransferase, mitochondrial

Proteins:
Glycerol-3-phosphate dehydrogenase [NAD(+)], cytoplasmic (GPD1, P21695); 1-Acyl-sn-glycerol-3-phosphate acyltransferase epsilon (AGPAT5, Q9NUQ2); Phosphatidate cytidylyltransferase 2 (CDS2, O95674); CDP-diacylglycerol--glycerol-3-phosphate 3-phosphatidyltransferase, mitochondrial (PGS1, Q32NB8); Phosphatidylglycerophosphatase and protein-tyrosine phosphatase 1 (PTPMT1, Q8WUK0); Cardiolipin synthase (CRLS1, Q9UJA2); Glycerol-3-phosphate acyltransferase

Genes in the diagram:
GPAM

Metabolites:
CDP-DG(15:0/15:0); Coenzyme A; Cytidine monophosphate; Cytidine triphosphate; Dihydroxyacetone phosphate; Glycerol 3-phosphate; Hydrogen Ion; LysoPA(15:0/0:0); NAD; NADH; Oleoyl-CoA; PA(15:0/15:0); PG(16:0/16:0); PGP(15:0/15:0); Phosphate; Pyrophosphate; Tetradecanoyl-CoA ; Water

References:
PMID 16678169, PMID 21173190, PMID 22409430, PMID 16460752, PMID 24549054, PMID 7772607, PMID 14702039, PMID 17974005